One subsystem of AGORA2 Clostridioides difficile M120, a genome-scale metabolic model of Clostridioides difficile M120, version 2.01: 3 reactions and 5 genes.

reaction | equation | compartment | EC | gene rule | PMID
CDP-3,6-dideoxy-D-glucose 2-epimerase | CDP-3,6-dideoxy-D-glucose <-> CDP-3,6-dideoxy-D-mannose | cytosol | - | CDIFFM120_RS05825 | -
Glucose-1-Phosphate Thymidylyltransferase | dTTP + D-Glucose 1-phosphate + proton -> dTDP-glucose(2-) + Diphosphate | cytosol | 2.7.7.24 | WP_003420981.1 or CDIFFM120_RS01845 | -
DTDPglucose 4, 6-Dehydratase | dTDP-glucose(2-) -> dTDP-4-dehydro-6-deoxy-alpha-D-glucose(2-) + Water | cytosol | 4.2.1.46 | WP_003420983.1 or CDIFFM120_RS01855 | -

Subsystem: Nucleotide sugar metabolism